A KEGG organism pathway
Organism: Maribacter cobaltidurans (Prokaryotes > Bacteria > Bacteroidota > Maribacter) (part 1 of 2)
Derived from the reference map by orthology, which does not show that the pathway is active here.

Reaction sequence 1
(1) Pyruvate <=> (S)-2-Acetolactate. (S)-2-Acetolactate + CO2 <=> 2 Pyruvate (R00226, EC 2.2.1.6). Catalysed by acetolactate synthase I/II/III large subunit: ilvB (CJ263_20725); acetolactate synthase I/III small subunit: ilvN (CJ263_20715).
(2) (S)-2-Acetolactate <=> 3-Hydroxy-3-methyl-2-oxobutanoic acid (R05071, EC 1.1.1.86). Catalysed by ketol-acid reductoisomerase: CJ263_20710.
(3) 3-Hydroxy-3-methyl-2-oxobutanoic acid <=> (R)-2,3-Dihydroxy-3-methylbutanoate. (R)-2,3-Dihydroxy-3-methylbutanoate + NADP+ <=> 3-Hydroxy-3-methyl-2-oxobutanoic acid + NADPH + H+ (R04440, EC 1.1.1.86). Catalysed by ketol-acid reductoisomerase: CJ263_20710.
  Alternative to steps 2-3: (S)-2-Acetolactate => (R)-2,3-Dihydroxy-3-methylbutanoate. (R)-2,3-Dihydroxy-3-methylbutanoate + NADP+ <=> (S)-2-Acetolactate + NADPH + H+ (R04439, EC 1.1.1.86). Catalysed by ketol-acid reductoisomerase: CJ263_20710.
(4) (R)-2,3-Dihydroxy-3-methylbutanoate <=> 3-Methyl-2-oxobutanoic acid. (R)-2,3-Dihydroxy-3-methylbutanoate <=> 3-Methyl-2-oxobutanoic acid + H2O (R04441, EC 4.2.1.9). Catalysed by dihydroxy-acid dehydratase: ilvD (CJ263_20730).
(5) 3-Methyl-2-oxobutanoic acid <=> L-Valine. L-Valine + 2-Oxoglutarate <=> 3-Methyl-2-oxobutanoic acid + L-Glutamate (R01214, EC 2.6.1.42). Catalysed by branched-chain amino acid aminotransferase: CJ263_02265, CJ263_20010.
(6) New starting compound: 2-Oxobutanoate <=> (S)-2-Aceto-2-hydroxybutanoate. Pyruvate + 2-Oxobutanoate <=> (S)-2-Aceto-2-hydroxybutanoate + CO2 (R08648, EC 2.2.1.6). Catalysed by acetolactate synthase I/II/III large subunit: ilvB; acetolactate synthase I/III small subunit: ilvN.
(7) (S)-2-Aceto-2-hydroxybutanoate <=> (R)-3-Hydroxy-3-methyl-2-oxopentanoate (R05069, EC 1.1.1.86). Catalysed by ketol-acid reductoisomerase: CJ263_20710.
(8) (R)-3-Hydroxy-3-methyl-2-oxopentanoate <=> (R)-2,3-Dihydroxy-3-methylpentanoate. (R)-2,3-Dihydroxy-3-methylpentanoate + NADP+ <=> (R)-3-Hydroxy-3-methyl-2-oxopentanoate + NADPH + H+ (R05068, EC 1.1.1.86). Catalysed by ketol-acid reductoisomerase: CJ263_20710.
(9) (R)-2,3-Dihydroxy-3-methylpentanoate <=> (S)-3-Methyl-2-oxopentanoic acid. (R)-2,3-Dihydroxy-3-methylpentanoate <=> (S)-3-Methyl-2-oxopentanoic acid + H2O (R05070, EC 4.2.1.9). Catalysed by dihydroxy-acid dehydratase: ilvD.
(10) (S)-3-Methyl-2-oxopentanoic acid <=> L-Isoleucine. L-Isoleucine + 2-Oxoglutarate <=> (S)-3-Methyl-2-oxopentanoic acid + L-Glutamate (R02199, EC 2.6.1.42). Catalysed by branched-chain amino acid aminotransferase: CJ263_02265, CJ263_20010.

Reaction sequence 2
(1) 5-Phospho-alpha-D-ribose 1-diphosphate <=> 1-(5-Phospho-D-ribosyl)-ATP. 1-(5-Phospho-D-ribosyl)-ATP + Diphosphate <=> ATP + 5-Phospho-alpha-D-ribose 1-diphosphate (R01071, EC 2.4.2.17). Catalysed by ATP phosphoribosyltransferase: CJ263_18985.
(2) 1-(5-Phospho-D-ribosyl)-ATP <=> Phosphoribosyl-AMP. 1-(5-Phospho-D-ribosyl)-ATP + H2O <=> Phosphoribosyl-AMP + Diphosphate (R04035, EC 3.6.1.31). Catalysed by phosphoribosyl-AMP cyclohydrolase / phosphoribosyl-ATP pyrophosphohydrolase: CJ263_19035.
(3) Phosphoribosyl-AMP <=> 5-(5-Phospho-D-ribosylaminoformimino)-1-(5-phosphoribosyl)-imidazole-4-carboxamide. Phosphoribosyl-AMP + H2O <=> 5-(5-Phospho-D-ribosylaminoformimino)-1-(5-phosphoribosyl)-imidazole-4-carboxamide (R04037, EC 3.5.4.19). Catalysed by phosphoribosyl-AMP cyclohydrolase / phosphoribosyl-ATP pyrophosphohydrolase: CJ263_19035.
(4) 5-(5-Phospho-D-ribosylaminoformimino)-1-(5-phosphoribosyl)-imidazole-4-carboxamide <=> N-(5'-Phospho-D-1'-ribulosylformimino)-5-amino-1-(5''-phospho-D-ribosyl)-4-imidazolecarboxamide (R04640, EC 5.3.1.16). Catalysed by phosphoribosylformimino-5-aminoimidazole carboxamide ribotide isomerase: hisA (CJ263_19015).
(5) N-(5'-Phospho-D-1'-ribulosylformimino)-5-amino-1-(5''-phospho-D-ribosyl)-4-imidazolecarboxamide <=> D-erythro-1-(Imidazol-4-yl)glycerol 3-phosphate. N-(5'-Phospho-D-1'-ribulosylformimino)-5-amino-1-(5''-phospho-D-ribosyl)-4-imidazolecarboxamide + L-Glutamine <=> D-erythro-1-(Imidazol-4-yl)glycerol 3-phosphate + 1-(5'-Phosphoribosyl)-5-amino-4-imidazolecarboxamide + L-Glutamate (R04558, EC 4.3.2.10). Catalysed by imidazole glycerol-phosphate synthase subunit HisF: CJ263_08120, CJ263_19025; imidazole glycerol-phosphate synthase subunit HisH: hisH (CJ263_08115), hisH (CJ263_19005).
(6) D-erythro-1-(Imidazol-4-yl)glycerol 3-phosphate <=> 3-(Imidazol-4-yl)-2-oxopropyl phosphate. D-erythro-1-(Imidazol-4-yl)glycerol 3-phosphate <=> 3-(Imidazol-4-yl)-2-oxopropyl phosphate + H2O (R03457, EC 4.2.1.19). Catalysed by imidazoleglycerol-phosphate dehydratase / histidinol-phosphatase: CJ263_19000.
(7) 3-(Imidazol-4-yl)-2-oxopropyl phosphate <=> L-Histidinol phosphate. L-Histidinol phosphate + 2-Oxoglutarate <=> 3-(Imidazol-4-yl)-2-oxopropyl phosphate + L-Glutamate (R03243, EC 2.6.1.9). Catalysed by histidinol-phosphate aminotransferase: CJ263_09015, hisC (CJ263_11305), hisC (CJ263_18995), CJ263_20765.
(8) L-Histidinol phosphate <=> L-Histidinol. L-Histidinol phosphate + H2O <=> L-Histidinol + Orthophosphate (R03013, EC 3.1.3.15). Catalysed by imidazoleglycerol-phosphate dehydratase / histidinol-phosphatase: CJ263_19000.
(9) L-Histidinol <=> L-Histidinal. L-Histidinol + NAD+ <=> L-Histidinal + NADH + H+ (R03012, EC 1.1.1.23). Catalysed by histidinol dehydrogenase: hisD (CJ263_18990).
(10) L-Histidinal <=> L-Histidine. L-Histidinal + H2O + NAD+ <=> L-Histidine + NADH + H+ (R01163, EC 1.1.1.23). Catalysed by histidinol dehydrogenase: hisD.

Reaction sequence 3
(1) L-Glutamate <=> L-Glutamyl-tRNA(Glu). tRNA(Glu) + L-Glutamate + ATP <=> L-Glutamyl-tRNA(Glu) + Diphosphate + AMP (R05578, EC 6.1.1.17). Catalysed by glutamyl-tRNA synthetase: CJ263_08320.
(2) L-Glutamyl-tRNA(Glu) <=> (S)-4-Amino-5-oxopentanoate. L-Glutamyl-tRNA(Glu) + NADPH + H+ <=> (S)-4-Amino-5-oxopentanoate + tRNA(Glu) + NADP+ (R04109, EC 1.2.1.70). Catalysed by glutamyl-tRNA reductase: hemA (CJ263_07445).
(3) (S)-4-Amino-5-oxopentanoate <=> 5-Aminolevulinate. 5-Aminolevulinate <=> (S)-4-Amino-5-oxopentanoate (R02272, EC 5.4.3.8). Catalysed by glutamate-1-semialdehyde 2,1-aminomutase: hemL (CJ263_12640).
(4) 5-Aminolevulinate <=> Porphobilinogen. 2 5-Aminolevulinate <=> Porphobilinogen + 2 H2O (R00036, EC 4.2.1.24). Catalysed by porphobilinogen synthase: CJ263_07485.
(5) Porphobilinogen <=> Hydroxymethylbilane. 4 Porphobilinogen + H2O <=> Hydroxymethylbilane + 4 Ammonia (R00084, EC 2.5.1.61). Catalysed by hydroxymethylbilane synthase: CJ263_07450.
(6) Hydroxymethylbilane <=> Uroporphyrinogen III. Hydroxymethylbilane <=> Uroporphyrinogen III + H2O (R03165, EC 4.2.1.75). Catalysed by uroporphyrinogen-III synthase: CJ263_10015.
(7) Uroporphyrinogen III <=> Coproporphyrinogen III. Uroporphyrinogen III <=> Coproporphyrinogen III + 4 CO2 (R03197, EC 4.1.1.37). Catalysed by uroporphyrinogen decarboxylase: hemE (CJ263_07460).
(8) Coproporphyrinogen III <=> Protoporphyrinogen IX. Coproporphyrinogen III + Oxygen <=> Protoporphyrinogen IX + 2 CO2 + 2 H2O (R03220, EC 1.3.3.3). Catalysed by coproporphyrinogen III oxidase: CJ263_07470. Alternatively: Coproporphyrinogen III + 2 S-Adenosyl-L-methionine <=> Protoporphyrinogen IX + 2 CO2 + 2 L-Methionine + 2 5'-Deoxyadenosine (R06895, EC 1.3.98.3). Catalysed by oxygen-independent coproporphyrinogen III oxidase: hemN (CJ263_05295).
(9) Protoporphyrinogen IX => Protoporphyrin. Protoporphyrinogen IX + 3 Acceptor <=> Protoporphyrin + 3 Reduced acceptor (R12605, EC 1.3.99.-). Catalysed by protoporphyrinogen IX oxidase: CJ263_07390.
(10) Protoporphyrin <=> Heme. Protoporphyrin + Fe2+ <=> Heme + 2 H+ (R00310, EC 4.98.1.1). Catalysed by protoporphyrin/coproporphyrin ferrochelatase: CJ263_07425.

Reaction sequence 4
(1) L-Aspartate <=> 4-Phospho-L-aspartate. ATP + L-Aspartate <=> ADP + 4-Phospho-L-aspartate (R00480, EC 2.7.2.4). Catalysed by aspartate kinase: CJ263_05880; bifunctional aspartokinase / homoserine dehydrogenase 1: CJ263_13140, CJ263_15195.
(2) 4-Phospho-L-aspartate <=> L-Aspartate 4-semialdehyde. L-Aspartate 4-semialdehyde + Orthophosphate + NADP+ <=> 4-Phospho-L-aspartate + NADPH + H+ (R02291, EC 1.2.1.11). Catalysed by aspartate-semialdehyde dehydrogenase: CJ263_08755.
(3) L-Aspartate 4-semialdehyde <=> (2S,4S)-4-Hydroxy-2,3,4,5-tetrahydrodipicolinate. L-Aspartate 4-semialdehyde + Pyruvate <=> (2S,4S)-4-Hydroxy-2,3,4,5-tetrahydrodipicolinate + H2O (R10147, EC 4.3.3.7). Catalysed by 4-hydroxy-tetrahydrodipicolinate synthase: CJ263_18155.
(4) (2S,4S)-4-Hydroxy-2,3,4,5-tetrahydrodipicolinate <=> 2,3,4,5-Tetrahydrodipicolinate. 2,3,4,5-Tetrahydrodipicolinate + NAD+ + H2O <=> (2S,4S)-4-Hydroxy-2,3,4,5-tetrahydrodipicolinate + NADH + H+ (R04198, EC 1.17.1.8). Catalysed by 4-hydroxy-tetrahydrodipicolinate reductase: dapB (CJ263_00845). Alternatively: 2,3,4,5-Tetrahydrodipicolinate + NADP+ + H2O <=> (2S,4S)-4-Hydroxy-2,3,4,5-tetrahydrodipicolinate + NADPH + H+ (R04199, EC 1.17.1.8). Catalysed by 4-hydroxy-tetrahydrodipicolinate reductase: dapB.
(5) 2,3,4,5-Tetrahydrodipicolinate <=> LL-2,6-Diaminoheptanedioate. LL-2,6-Diaminoheptanedioate + 2-Oxoglutarate <=> 2,3,4,5-Tetrahydrodipicolinate + L-Glutamate + H2O (R07613, EC 2.6.1.83). Catalysed by LL-diaminopimelate aminotransferase: CJ263_13355.
(6) LL-2,6-Diaminoheptanedioate <=> meso-2,6-Diaminoheptanedioate (R02735, EC 5.1.1.7). Catalysed by diaminopimelate epimerase: CJ263_17965.
(7) meso-2,6-Diaminoheptanedioate <=> L-Lysine. meso-2,6-Diaminoheptanedioate <=> L-Lysine + CO2 (R00451, EC 4.1.1.20). Catalysed by diaminopimelate decarboxylase: lysA (CJ263_02040).

Reaction sequence 5
(1) Chorismate <=> Anthranilate. Chorismate + Ammonia <=> Anthranilate + Pyruvate + H2O (R00985, EC 4.1.3.27). Catalysed by anthranilate synthase component I: CJ263_14260; anthranilate synthase component II: CJ263_14255. Alternatively: Chorismate + L-Glutamine <=> Anthranilate + Pyruvate + L-Glutamate (R00986, EC 4.1.3.27). Catalysed by anthranilate synthase component I: CJ263_14260; anthranilate synthase component II: CJ263_14255.
(2) Anthranilate <=> N-(5-Phospho-D-ribosyl)anthranilate. N-(5-Phospho-D-ribosyl)anthranilate + Diphosphate <=> Anthranilate + 5-Phospho-alpha-D-ribose 1-diphosphate (R01073, EC 2.4.2.18). Catalysed by anthranilate phosphoribosyltransferase: trpD (CJ263_14250).
(3) N-(5-Phospho-D-ribosyl)anthranilate <=> 1-(2-Carboxyphenylamino)-1-deoxy-D-ribulose 5-phosphate (R03509, EC 5.3.1.24). Catalysed by phosphoribosylanthranilate isomerase: CJ263_14240.
(4) 1-(2-Carboxyphenylamino)-1-deoxy-D-ribulose 5-phosphate <=> Indoleglycerol phosphate. 1-(2-Carboxyphenylamino)-1-deoxy-D-ribulose 5-phosphate <=> Indoleglycerol phosphate + CO2 + H2O (R03508, EC 4.1.1.48). Catalysed by indole-3-glycerol phosphate synthase: CJ263_14245.
(5) Indoleglycerol phosphate <=> L-Tryptophan. L-Serine + Indoleglycerol phosphate <=> L-Tryptophan + D-Glyceraldehyde 3-phosphate + H2O (R02722, EC 4.2.1.20). Catalysed by tryptophan synthase alpha chain: CJ263_14225; tryptophan synthase beta chain: trpB (CJ263_14230).

Reaction sequence 6
(1) L-Aspartate <=> 4-Phospho-L-aspartate. Reaction R00480 (CJ263_05880, CJ263_13140, CJ263_15195), as in step 1 of reaction sequence 4.
(2) 4-Phospho-L-aspartate <=> L-Aspartate 4-semialdehyde. Reaction R02291 (CJ263_08755), as in step 2 of reaction sequence 4.
(3) L-Aspartate 4-semialdehyde <=> L-Homoserine. L-Homoserine + NAD+ <=> L-Aspartate 4-semialdehyde + NADH + H+ (R01773, EC 1.1.1.3). Catalysed by bifunctional aspartokinase / homoserine dehydrogenase 1: CJ263_13140, CJ263_15195. Alternatively: L-Homoserine + NADP+ <=> L-Aspartate 4-semialdehyde + NADPH + H+ (R01775, EC 1.1.1.3). Catalysed by bifunctional aspartokinase / homoserine dehydrogenase 1: CJ263_13140, CJ263_15195.
(4) L-Homoserine <=> O-Phospho-L-homoserine. ATP + L-Homoserine <=> ADP + O-Phospho-L-homoserine (R01771, EC 2.7.1.39). Catalysed by homoserine kinase: CJ263_15190.
(5) O-Phospho-L-homoserine <=> L-Threonine. O-Phospho-L-homoserine + H2O <=> L-Threonine + Orthophosphate (R01466, EC 4.2.3.1). Catalysed by threonine synthase: CJ263_02985, CJ263_15185.

Reaction sequence 7 (genes listed for only part of it)
(1) Geranylgeranyl diphosphate <=> Prephytoene diphosphate. 2 Geranylgeranyl diphosphate <=> Diphosphate + Prephytoene diphosphate (R02065, EC 2.5.1.32). Catalysed by 15-cis-phytoene synthase: CJ263_01525.
(2) Prephytoene diphosphate <=> 15-cis-Phytoene. Prephytoene diphosphate <=> Diphosphate + 15-cis-Phytoene (R04218, EC 2.5.1.32). Catalysed by 15-cis-phytoene synthase: CJ263_01525.
(3) 15-cis-Phytoene <=> 15,9'-dicis-Phytofluene. Reaction R09653. No gene is listed for this step.
(4) 15,9'-dicis-Phytofluene <=> 9,15,9'-tricis-zeta-Carotene. Reaction R09654. No gene is listed for this step.
(5) 9,15,9'-tricis-zeta-Carotene <=> 9,9'-dicis-zeta-Carotene. Reaction R09655. No gene is listed for this step.
(6) 9,9'-dicis-zeta-Carotene <=> 7,9,9'-tricis-Neurosporene. Reaction R09656. No gene is listed for this step.
(7) 7,9,9'-tricis-Neurosporene <=> 7,9,7',9'-tetracis-Lycopene. Reaction R09658. No gene is listed for this step.
(8) 7,9,7',9'-tetracis-Lycopene <=> Lycopene. Reaction R07512. No gene is listed for this step.
(9) From the product of step 2: 15-cis-Phytoene <=> all-trans-Phytofluene. 15-cis-Phytoene + Acceptor <=> all-trans-Phytofluene + Reduced acceptor (R09692, EC 1.3.99.28, 1.3.99.29, 1.3.99.31). Catalysed by phytoene desaturase: CJ263_01520.
(10) all-trans-Phytofluene <=> all-trans-zeta-Carotene. all-trans-Phytofluene + Acceptor <=> all-trans-zeta-Carotene + Reduced acceptor (R04787, EC 1.3.99.28, 1.3.99.29, 1.3.99.31). Catalysed by phytoene desaturase: CJ263_01520.
(11) all-trans-zeta-Carotene <=> all-trans-Neurosporene. all-trans-zeta-Carotene + Reduced acceptor + Oxygen <=> all-trans-Neurosporene + 2 H2O + Acceptor (R04798, EC 1.3.99.26, 1.3.99.28, 1.3.99.31). Catalysed by phytoene desaturase: CJ263_01520.
(12) all-trans-Neurosporene <=> Lycopene. all-trans-Neurosporene + Reduced acceptor + Oxygen <=> Lycopene + Acceptor + 2 H2O (R04800, EC 1.3.99.26, 1.3.99.31). Catalysed by phytoene desaturase: CJ263_01520.

Reaction sequence 8
(1) L-Valine <=> 3-Methyl-2-oxobutanoic acid. Reaction R01214 (CJ263_02265, CJ263_20010), as in step 5 of reaction sequence 1.
(2) 3-Methyl-2-oxobutanoic acid <=> 2-Dehydropantoate. 5,10-Methylenetetrahydrofolate + 3-Methyl-2-oxobutanoic acid + H2O <=> Tetrahydrofolate + 2-Dehydropantoate (R01226, EC 2.1.2.11). Catalysed by 3-methyl-2-oxobutanoate hydroxymethyltransferase: panB (CJ263_18415).
(3) 2-Dehydropantoate <=> (R)-Pantoate. (R)-Pantoate + NADP+ <=> 2-Dehydropantoate + NADPH + H+ (R02472, EC 1.1.1.169). Catalysed by 2-dehydropantoate 2-reductase: CJ263_01415.
(4) New starting compound: L-Aspartate <=> beta-Alanine. L-Aspartate <=> beta-Alanine + CO2 (R00489, EC 4.1.1.11). Catalysed by aspartate 1-decarboxylase: CJ263_09580.
(5) (R)-Pantoate + beta-Alanine <=> Pantothenate. ATP + (R)-Pantoate + beta-Alanine <=> AMP + Diphosphate + Pantothenate (R02473, EC 6.3.2.1). Catalysed by pantoate--beta-alanine ligase: CJ263_09585.

Reaction sequence 9
(1) 3-Methyl-2-oxobutanoic acid + Acetyl-CoA <=> alpha-Isopropylmalate. alpha-Isopropylmalate + CoA <=> Acetyl-CoA + 3-Methyl-2-oxobutanoic acid + H2O (R01213, EC 2.3.3.13). Catalysed by 2-isopropylmalate synthase: CJ263_18385.
(2) alpha-Isopropylmalate <=> (2R,3S)-3-Isopropylmalate. alpha-Isopropylmalate <=> 2-Isopropylmaleate + H2O (R03968, EC 4.2.1.33). Catalysed by 3-isopropylmalate/(R)-2-methylmalate dehydratase large subunit: leuC (CJ263_20665); 3-isopropylmalate/(R)-2-methylmalate dehydratase small subunit: leuD (CJ263_20670). Then: (2R,3S)-3-Isopropylmalate <=> 2-Isopropylmaleate + H2O (R04001, EC 4.2.1.33). Catalysed by 3-isopropylmalate/(R)-2-methylmalate dehydratase large subunit: leuC; 3-isopropylmalate/(R)-2-methylmalate dehydratase small subunit: leuD.
(3) (2R,3S)-3-Isopropylmalate => 4-Methyl-2-oxopentanoate. (2R,3S)-3-Isopropylmalate + NAD+ <=> (2S)-2-Isopropyl-3-oxosuccinate + NADH + H+ (R04426, EC 1.1.1.85). Catalysed by 3-isopropylmalate dehydrogenase: leuB (CJ263_18380), leuB (CJ263_20680). Then: 4-Methyl-2-oxopentanoate + CO2 <=> (2S)-2-Isopropyl-3-oxosuccinate (R01652). Non-enzymatic.

Reaction sequence 10
(1) D-Glucose 1-phosphate <=> dTDP-glucose. dTTP + D-Glucose 1-phosphate <=> Diphosphate + dTDP-glucose (R02328, EC 2.7.7.24). Catalysed by glucose-1-phosphate thymidylyltransferase: rfbA (CJ263_08170).
(2) dTDP-glucose <=> dTDP-4-oxo-6-deoxy-D-glucose. dTDP-glucose <=> dTDP-4-oxo-6-deoxy-D-glucose + H2O (R06513, EC 4.2.1.46). Catalysed by dTDP-glucose 4,6-dehydratase: CJ263_08060, rfbB (CJ263_08175).
(3) dTDP-4-oxo-6-deoxy-D-glucose <=> dTDP-4-dehydro-beta-L-rhamnose (R06514, EC 5.1.3.13). Catalysed by dTDP-4-dehydrorhamnose 3,5-epimerase: rfbC (CJ263_05090).
(4) dTDP-4-dehydro-beta-L-rhamnose <=> dTDP-L-rhamnose. dTDP-L-rhamnose + NADP+ <=> dTDP-4-dehydro-beta-L-rhamnose + NADPH + H+ (R02777, EC 1.1.1.133). Catalysed by dTDP-4-dehydrorhamnose reductase: rfbD (CJ263_05085).

Reaction sequence 11
(1) Lycopene <=> gamma-Carotene (R05341, EC 5.5.1.19). Catalysed by lycopene beta-cyclase: CJ263_07015.
(2) gamma-Carotene <=> beta-Carotene (R03824, EC 5.5.1.19). Catalysed by lycopene beta-cyclase: CJ263_07015.
(3) beta-Carotene <=> beta-Cryptoxanthin. beta-Carotene + 2 Reduced ferredoxin + H+ + Oxygen <=> beta-Cryptoxanthin + 2 Oxidized ferredoxin + H2O (R07558, EC 1.14.15.24). Catalysed by beta-carotene 3-hydroxylase: CJ263_01530.
(4) beta-Cryptoxanthin <=> Zeaxanthin. beta-Cryptoxanthin + 2 Reduced ferredoxin + H+ + Oxygen <=> Zeaxanthin + 2 Oxidized ferredoxin + H2O (R07559, EC 1.14.15.24). Catalysed by beta-carotene 3-hydroxylase: CJ263_01530.

Reaction sequence 12
(1) Dimethylallyl diphosphate + Isopentenyl diphosphate <=> Geranyl diphosphate. Dimethylallyl diphosphate + Isopentenyl diphosphate <=> Diphosphate + Geranyl diphosphate (R01658, EC 2.5.1.1). Catalysed by geranylgeranyl diphosphate synthase, type II: CJ263_07020.
(2) Geranyl diphosphate + Isopentenyl diphosphate <=> trans,trans-Farnesyl diphosphate. Geranyl diphosphate + Isopentenyl diphosphate <=> Diphosphate + trans,trans-Farnesyl diphosphate (R02003, EC 2.5.1.10). Catalysed by geranylgeranyl diphosphate synthase, type II: CJ263_07020.
(3) trans,trans-Farnesyl diphosphate + Isopentenyl diphosphate <=> Geranylgeranyl diphosphate. trans,trans-Farnesyl diphosphate + Isopentenyl diphosphate <=> Diphosphate + Geranylgeranyl diphosphate (R02061, EC 2.5.1.29). Catalysed by geranylgeranyl diphosphate synthase, type II: CJ263_07020.

Reaction sequence 13 (genes listed for only part of it)
(1) GTP <=> 2,5-Diamino-6-(5-phospho-D-ribosylamino)pyrimidin-4(3H)-one. GTP + 4 H2O <=> Formate + 2,5-Diamino-6-(5-phospho-D-ribosylamino)pyrimidin-4(3H)-one + 2 Orthophosphate (R00425, EC 3.5.4.25). Catalysed by 3,4-dihydroxy 2-butanone 4-phosphate synthase / GTP cyclohydrolase II: ribB (CJ263_00040).
(2) 2,5-Diamino-6-(5-phospho-D-ribosylamino)pyrimidin-4(3H)-one <=> 5-Amino-6-(5'-phosphoribosylamino)uracil. 2,5-Diamino-6-(5-phospho-D-ribosylamino)pyrimidin-4(3H)-one + H2O <=> 5-Amino-6-(5'-phosphoribosylamino)uracil + Ammonia (R03459, EC 3.5.4.26). Catalysed by diaminohydroxyphosphoribosylaminopyrimidine deaminase / 5-amino-6-(5-phosphoribosylamino)uracil reductase: ribD (CJ263_18020).
(3) 5-Amino-6-(5'-phosphoribosylamino)uracil <=> 5-Amino-6-(5'-phospho-D-ribitylamino)uracil. 5-Amino-6-(5'-phospho-D-ribitylamino)uracil + NADP+ <=> 5-Amino-6-(5'-phosphoribosylamino)uracil + NADPH + H+ (R03458, EC 1.1.1.193). Catalysed by diaminohydroxyphosphoribosylaminopyrimidine deaminase / 5-amino-6-(5-phosphoribosylamino)uracil reductase: ribD.
(4) 5-Amino-6-(5'-phospho-D-ribitylamino)uracil <=> 5-Amino-6-(1-D-ribitylamino)uracil. Reaction R07280. No gene is listed for this step.
(5) New starting compound: D-Ribulose 5-phosphate <=> L-3,4-Dihydroxybutan-2-one 4-phosphate. D-Ribulose 5-phosphate <=> L-3,4-Dihydroxybutan-2-one 4-phosphate + Formate (R07281, EC 4.1.99.12). Catalysed by 3,4-dihydroxy 2-butanone 4-phosphate synthase / GTP cyclohydrolase II: ribB.
(6) 5-Amino-6-(1-D-ribitylamino)uracil + L-3,4-Dihydroxybutan-2-one 4-phosphate <=> 6,7-Dimethyl-8-(D-ribityl)lumazine. 5-Amino-6-(1-D-ribitylamino)uracil + L-3,4-Dihydroxybutan-2-one 4-phosphate <=> 6,7-Dimethyl-8-(D-ribityl)lumazine + 2 H2O + Orthophosphate (R04457, EC 2.5.1.78). Catalysed by 6,7-dimethyl-8-ribityllumazine synthase: CJ263_00890.
(7) 6,7-Dimethyl-8-(D-ribityl)lumazine <=> Riboflavin. 2 6,7-Dimethyl-8-(D-ribityl)lumazine <=> Riboflavin + 5-Amino-6-(1-D-ribitylamino)uracil (R00066, EC 2.5.1.9). Catalysed by riboflavin synthase: CJ263_08660.
(8) Riboflavin <=> FMN. ATP + Riboflavin <=> ADP + FMN (R00549, EC 2.7.1.26). Catalysed by riboflavin kinase / FMN adenylyltransferase: ribF (CJ263_05785).
(9) FMN <=> FAD. ATP + FMN <=> Diphosphate + FAD (R00161, EC 2.7.7.2). Catalysed by riboflavin kinase / FMN adenylyltransferase: ribF.

Reaction sequence 14 (genes listed for only part of it)
(1) Chorismate <=> Isochorismate (R01717, EC 5.4.4.2). Catalysed by isochorismate synthase: CJ263_00430.
(2) Isochorismate <=> 2-Succinyl-5-enolpyruvyl-6-hydroxy-3-cyclohexene-1-carboxylate. Isochorismate + 2-Oxoglutarate <=> 2-Succinyl-5-enolpyruvyl-6-hydroxy-3-cyclohexene-1-carboxylate + CO2 (R08165, EC 2.2.1.9). Catalysed by 2-succinyl-5-enolpyruvyl-6-hydroxy-3-cyclohexene-1-carboxylate synthase: menD (CJ263_00425).
(3) 2-Succinyl-5-enolpyruvyl-6-hydroxy-3-cyclohexene-1-carboxylate <=> (1R,6R)-6-Hydroxy-2-succinylcyclohexa-2,4-diene-1-carboxylate. Reaction R08166. No gene is listed for this step.
(4) (1R,6R)-6-Hydroxy-2-succinylcyclohexa-2,4-diene-1-carboxylate <=> 2-Succinylbenzoate. 2-Succinylbenzoate + H2O <=> (1R,6R)-6-Hydroxy-2-succinylcyclohexa-2,4-diene-1-carboxylate (R04031, EC 4.2.1.113). Catalysed by o-succinylbenzoate synthase: CJ263_00385.
(5) 2-Succinylbenzoate <=> 2-Succinylbenzoyl-CoA. ATP + 2-Succinylbenzoate + CoA <=> AMP + Diphosphate + 2-Succinylbenzoyl-CoA (R04030, EC 6.2.1.26). Catalysed by o-succinylbenzoate---CoA ligase: CJ263_00375.
(6) 2-Succinylbenzoyl-CoA <=> 1,4-Dihydroxy-2-naphthoyl-CoA. 2-Succinylbenzoyl-CoA <=> 1,4-Dihydroxy-2-naphthoyl-CoA + H2O (R07263, EC 4.1.3.36). Catalysed by naphthoate synthase: CJ263_19325.
(7) 1,4-Dihydroxy-2-naphthoyl-CoA <=> 1,4-Dihydroxy-2-naphthoate. 1,4-Dihydroxy-2-naphthoyl-CoA + H2O <=> 1,4-Dihydroxy-2-naphthoate + CoA (R07262, EC 3.1.2.28). Catalysed by 1,4-dihydroxy-2-naphthoyl-CoA hydrolase: CJ263_00435.
(8) 1,4-Dihydroxy-2-naphthoate + all-trans-Polyprenyl diphosphate <=> Demethylmenaquinol. all-trans-Polyprenyl diphosphate + 1,4-Dihydroxy-2-naphthoate <=> Demethylmenaquinol + Diphosphate + CO2 (R10757, EC 2.5.1.74). Catalysed by 1,4-dihydroxy-2-naphthoate polyprenyltransferase: menA (CJ263_00405).
(9) Demethylmenaquinol <=> Menaquinol. Demethylmenaquinol + S-Adenosyl-L-methionine <=> Menaquinol + S-Adenosyl-L-homocysteine (R09736, EC 2.1.1.163). Catalysed by demethylmenaquinone methyltransferase / 2-methoxy-6-polyprenyl-1,4-benzoquinol methylase: CJ263_13750.

Reaction sequence 15 (genes listed for only part of it)
(1) L-Glutamyl-tRNA(Glu) <=> (S)-4-Amino-5-oxopentanoate. Reaction R04109 (hemA), as in step 2 of reaction sequence 3.
(2) (S)-4-Amino-5-oxopentanoate <=> 5-Aminolevulinate. Reaction R02272 (hemL), as in step 3 of reaction sequence 3.
(3) 5-Aminolevulinate <=> Porphobilinogen. Reaction R00036 (CJ263_07485), as in step 4 of reaction sequence 3.
(4) Porphobilinogen <=> Hydroxymethylbilane. Reaction R00084 (CJ263_07450), as in step 5 of reaction sequence 3.
(5) Hydroxymethylbilane <=> Uroporphyrinogen III. Reaction R03165 (CJ263_10015), as in step 6 of reaction sequence 3.
(6) Uroporphyrinogen III <=> Precorrin 2. 2 S-Adenosyl-L-methionine + Uroporphyrinogen III <=> 2 S-Adenosyl-L-homocysteine + Precorrin 2 (R03194, EC 2.1.1.107). Catalysed by uroporphyrin-III C-methyltransferase: cobA (CJ263_13300).
(7) Precorrin 2 <=> Sirohydrochlorin. Precorrin 2 + NAD+ <=> Sirohydrochlorin + NADH + H+ (R03947, EC 1.3.1.76). Catalysed by precorrin-2 dehydrogenase: CJ263_16315.
(8) Sirohydrochlorin <=> Siroheme. Reaction R02864. No gene is listed for this step.

Reaction sequence 16 (genes listed for only part of it)
(1) Phosphoenolpyruvate + D-Erythrose 4-phosphate <=> 2-Dehydro-3-deoxy-D-arabino-heptonate 7-phosphate. Reaction R01826. No gene is listed for this step.
(2) 2-Dehydro-3-deoxy-D-arabino-heptonate 7-phosphate <=> 3-Dehydroquinate. 2-Dehydro-3-deoxy-D-arabino-heptonate 7-phosphate <=> 3-Dehydroquinate + Orthophosphate (R03083, EC 4.2.3.4). Catalysed by 3-dehydroquinate synthase: aroB (CJ263_15075), aroB (CJ263_18900).
(3) 3-Dehydroquinate <=> 3-Dehydroshikimate. 3-Dehydroquinate <=> 3-Dehydroshikimate + H2O (R03084, EC 4.2.1.10). Catalysed by 3-dehydroquinate dehydratase II: CJ263_14920.
(4) 3-Dehydroshikimate <=> Shikimate. Reaction R02413. No gene is listed for this step.
(5) Shikimate <=> Shikimate 3-phosphate. ATP + Shikimate <=> ADP + Shikimate 3-phosphate (R02412, EC 2.7.1.71). Catalysed by shikimate kinase: CJ263_01325.
(6) Shikimate 3-phosphate <=> 5-O-(1-Carboxyvinyl)-3-phosphoshikimate. Phosphoenolpyruvate + Shikimate 3-phosphate <=> Orthophosphate + 5-O-(1-Carboxyvinyl)-3-phosphoshikimate (R03460, EC 2.5.1.19). Catalysed by 3-phosphoshikimate 1-carboxyvinyltransferase: CJ263_13390.
(7) 5-O-(1-Carboxyvinyl)-3-phosphoshikimate <=> Chorismate. 5-O-(1-Carboxyvinyl)-3-phosphoshikimate <=> Chorismate + Orthophosphate (R01714, EC 4.2.3.5). Catalysed by chorismate synthase: CJ263_18520.

Reaction sequence 17 (genes listed for only part of it)
(1) Acetyl-CoA + Oxaloacetate <=> Citrate. Citrate + CoA <=> Acetyl-CoA + H2O + Oxaloacetate (R00351, EC 2.3.3.1). Catalysed by citrate synthase: CJ263_03455.
(2) Citrate <=> cis-Aconitate. Citrate <=> cis-Aconitate + H2O (R01325, EC 4.2.1.3). Catalysed by aconitate hydratase: CJ263_01540.
(3) cis-Aconitate <=> Isocitrate. Isocitrate <=> cis-Aconitate + H2O (R01900, EC 4.2.1.3). Catalysed by aconitate hydratase: CJ263_01540.
(4) Isocitrate <=> Glyoxylate. Reaction R00479. No gene is listed for this step.
(5) Acetyl-CoA + Glyoxylate => (S)-Malate. Reaction R00472 or R00473 then R10612. No gene is listed for this step.
(6) (S)-Malate <=> Oxaloacetate. (S)-Malate + NAD+ <=> Oxaloacetate + NADH + H+ (R00342, EC 1.1.1.37). Catalysed by malate dehydrogenase: mdh (CJ263_02895).

Reaction sequence 18 (genes listed for only part of it)
(1) Acetyl-CoA <=> Acetoacetyl-CoA. 2 Acetyl-CoA <=> CoA + Acetoacetyl-CoA (R00238, EC 2.3.1.16, 2.3.1.9). Catalysed by acetyl-CoA C-acetyltransferase: CJ263_15230; acetyl-CoA acyltransferase: CJ263_17540.
(2) Acetoacetyl-CoA + Acetyl-CoA <=> (S)-3-Hydroxy-3-methylglutaryl-CoA. Reaction R01978. No gene is listed for this step.
(3) (S)-3-Hydroxy-3-methylglutaryl-CoA <=> (R)-Mevalonate. Reaction R02082. No gene is listed for this step.
(4) (R)-Mevalonate <=> (R)-5-Phosphomevalonate. ATP + (R)-Mevalonate <=> ADP + (R)-5-Phosphomevalonate (R02245, EC 2.7.1.36). Catalysed by mevalonate kinase: CJ263_10445.
(5) (R)-5-Phosphomevalonate <=> (R)-5-Diphosphomevalonate. Reaction R03245. No gene is listed for this step.
(6) (R)-5-Diphosphomevalonate <=> Isopentenyl diphosphate. ATP + (R)-5-Diphosphomevalonate <=> ADP + Orthophosphate + Isopentenyl diphosphate + CO2 (R01121, EC 4.1.1.33). Catalysed by diphosphomevalonate decarboxylase: CJ263_10440.
(7) Isopentenyl diphosphate <=> Dimethylallyl diphosphate (R01123, EC 5.3.3.2). Catalysed by isopentenyl-diphosphate Delta-isomerase: CJ263_14440.

Reaction sequence 19 (genes listed for only part of it)
(1) Ammonia <=> L-Glutamine. ATP + L-Glutamate + Ammonia <=> ADP + Orthophosphate + L-Glutamine (R00253, EC 6.3.1.2). Catalysed by glutamine synthetase: CJ263_02390, CJ263_02395.
(2) L-Glutamine <=> Carbamoyl phosphate. 2 ATP + L-Glutamine + HCO3- + H2O <=> 2 ADP + Orthophosphate + L-Glutamate + Carbamoyl phosphate (R00575, EC 6.3.5.5). Catalysed by carbamoyl-phosphate synthase large subunit: CJ263_17660; carbamoyl-phosphate synthase small subunit: CJ263_03470.
(3) Carbamoyl phosphate <=> L-Citrulline. Reaction R01398. No gene is listed for this step.
(4) L-Citrulline <=> N-(L-Arginino)succinate. ATP + L-Citrulline + L-Aspartate <=> AMP + Diphosphate + N-(L-Arginino)succinate (R01954, EC 6.3.4.5). Catalysed by argininosuccinate synthase: argG (CJ263_10535).
(5) N-(L-Arginino)succinate <=> L-Arginine. N-(L-Arginino)succinate <=> Fumarate + L-Arginine (R01086, EC 4.3.2.1). Catalysed by argininosuccinate lyase: argH (CJ263_10480).
(6) L-Arginine <=> CO2 + Ammonia. Reaction R13308. No gene is listed for this step.

Reaction sequence 20
(1) Chorismate <=> Prephenate (R01715, EC 5.4.99.5). Catalysed by chorismate mutase: CJ263_13365.
(2) Prephenate <=> Phenylpyruvate. Prephenate <=> Phenylpyruvate + H2O + CO2 (R01373, EC 4.2.1.51). Catalysed by prephenate dehydratase: CJ263_13350.
(3) Phenylpyruvate <=> L-Phenylalanine. L-Phenylalanine + 2-Oxoglutarate <=> Phenylpyruvate + L-Glutamate (R00694, EC 2.6.1.1, 2.6.1.9). Catalysed by aspartate aminotransferase: CJ263_13765, CJ263_14050; histidinol-phosphate aminotransferase: CJ263_09015, hisC, CJ263_20765.

Reaction sequence 21 (genes listed for only part of it)
(1) Lycopene <=> delta-Carotene. Reaction R06963. No gene is listed for this step.
(2) delta-Carotene <=> alpha-Carotene (R06962, EC 5.5.1.19). Catalysed by lycopene beta-cyclase: CJ263_07015.
(3) alpha-Carotene <=> Zeinoxanthin. alpha-Carotene + 2 Reduced ferredoxin + H+ + Oxygen <=> Zeinoxanthin + 2 Oxidized ferredoxin + H2O (R07530, EC 1.14.15.24). Catalysed by beta-carotene 3-hydroxylase: CJ263_01530.
(4) Zeinoxanthin <=> Lutein. Reaction R07531. No gene is listed for this step.

Further reactions
  7,9,12-Octaketide intermediate 3 <=> Octaketide bicyclic intermediate. 7,9,12-Octaketide intermediate 3 <=> Octaketide bicyclic intermediate + H2O (R09305, EC 4.-.-.-). Catalysed by cyclase: CJ263_16800.
  OPC8-CoA <=> trans-2-Enoyl-OPC8-CoA. OPC8-CoA + FAD <=> trans-2-Enoyl-OPC8-CoA + FADH2 (R07888, EC 1.3.3.6). Catalysed by acyl-CoA oxidase: CJ263_04220.
  3-Oxo-OPC8-CoA <=> OPC6-CoA. OPC6-CoA + Acetyl-CoA <=> CoA + 3-Oxo-OPC8-CoA (R07891, EC 2.3.1.16). Catalysed by acetyl-CoA acyltransferase: CJ263_17540.
  OPC6-CoA <=> trans-2-Enoyl-OPC6-CoA. OPC6-CoA + FAD <=> trans-2-Enoyl-OPC6-CoA + FADH2 (R07892, EC 1.3.3.6). Catalysed by acyl-CoA oxidase: CJ263_04220.
  3-Oxo-OPC6-CoA <=> OPC4-CoA. OPC4-CoA + Acetyl-CoA <=> CoA + 3-Oxo-OPC6-CoA (R07895, EC 2.3.1.16). Catalysed by acetyl-CoA acyltransferase: CJ263_17540.
  OPC4-CoA <=> trans-2-Enoyl-OPC4-CoA. OPC4-CoA + FAD <=> trans-2-Enoyl-OPC4-CoA + FADH2 (R07896, EC 1.3.3.6). Catalysed by acyl-CoA oxidase: CJ263_04220.
  3-Oxo-OPC4-CoA <=> (+)-7-Isojasmonic acid CoA. (+)-7-Isojasmonic acid CoA + Acetyl-CoA <=> CoA + 3-Oxo-OPC4-CoA (R07899, EC 2.3.1.16). Catalysed by acetyl-CoA acyltransferase: CJ263_17540.
  (S)-3-Hydroxy-3-methylglutaryl-CoA <=> (R)-Mevalonate. (R)-Mevalonate + CoA + 2 NAD+ <=> (S)-3-Hydroxy-3-methylglutaryl-CoA + 2 NADH + 2 H+ (R02081, EC 1.1.1.88). Catalysed by hydroxymethylglutaryl-CoA reductase: CJ263_10755.
  Glycine <=> L-Serine. 5,10-Methylenetetrahydrofolate + Glycine + H2O <=> Tetrahydrofolate + L-Serine (R00945, EC 2.1.2.1). Catalysed by glycine hydroxymethyltransferase: glyA (CJ263_18295).
  Hydroxypyruvate <=> D-Glycerate. D-Glycerate + NAD+ <=> Hydroxypyruvate + NADH + H+ (R01388, EC 1.1.1.26, 1.1.1.81). Catalysed by glyoxylate reductase: CJ263_05725; glyoxylate/hydroxypyruvate reductase: CJ263_19295.
  Hydroxypyruvate <=> D-Glycerate. D-Glycerate + NADP+ <=> Hydroxypyruvate + NADPH + H+ (R01392, EC 1.1.1.79, 1.1.1.81). Catalysed by glyoxylate/hydroxypyruvate reductase: CJ263_19295.
  Glycine <=> Ammonia. Glycine + Tetrahydrofolate + NAD+ <=> 5,10-Methylenetetrahydrofolate + Ammonia + CO2 + NADH + H+ (R01221, EC 1.4.1.27). Catalysed by glycine cleavage system P protein (glycine dehydrogenase): gcvP (CJ263_03825); dihydrolipoyl dehydrogenase: lpdA (CJ263_14935), lpdA (CJ263_20810); glycine cleavage system T protein (aminomethyltransferase): gcvT (CJ263_15175); glycine cleavage system H protein: gcvH (CJ263_04185).
  2-Methoxy-6-all-trans-polyprenyl-1,4-benzoquinol <=> 5-Methoxy-2-methyl-3-(all-trans-polyprenyl)benzene-1,4-diol. S-Adenosyl-L-methionine + 2-Methoxy-6-all-trans-polyprenyl-1,4-benzoquinol <=> S-Adenosyl-L-homocysteine + 5-Methoxy-2-methyl-3-(all-trans-polyprenyl)benzene-1,4-diol (R09737, EC 2.1.1.201). Catalysed by demethylmenaquinone methyltransferase / 2-methoxy-6-polyprenyl-1,4-benzoquinol methylase: CJ263_13750.
  D-Fructose 6-phosphate <=> D-Mannose 6-phosphate. D-Mannose 6-phosphate <=> D-Fructose 6-phosphate (R00772, EC 5.3.1.8). Catalysed by mannose-6-phosphate isomerase: CJ263_14450.
  D-Mannose 6-phosphate <=> D-Mannose 1-phosphate (R01818, EC 5.4.2.8). Catalysed by phosphomannomutase: glmM (CJ263_18475).
  D-Mannose 1-phosphate <=> GDP-mannose. GTP + D-Mannose 1-phosphate <=> Diphosphate + GDP-mannose (R00885, EC 2.7.7.13). Catalysed by mannose-1-phosphate guanylyltransferase: CJ263_12990.
  D-Glyceraldehyde 3-phosphate + Pyruvate <=> 1-Deoxy-D-xylulose 5-phosphate. Pyruvate + D-Glyceraldehyde 3-phosphate <=> 1-Deoxy-D-xylulose 5-phosphate + CO2 (R05636, EC 2.2.1.7). Catalysed by 1-deoxy-D-xylulose-5-phosphate synthase: CJ263_07105.
  Anthraniloyl-CoA <=> 2-Methylquinolin-4-ol. Anthraniloyl-CoA + 2 Malonyl-CoA <=> 2-Methylquinolin-4-ol + 3 CO2 + 3 CoA (R12049, EC 2.3.1.-). Catalysed by acyl carrier protein: CJ263_06045, CJ263_06115, CJ263_08955, CJ263_18655.
  Indoleglycerol phosphate <=> Indole. Indoleglycerol phosphate <=> Indole + D-Glyceraldehyde 3-phosphate (R02340, EC 4.2.1.20). Catalysed by tryptophan synthase alpha chain: CJ263_14225; tryptophan synthase beta chain: trpB.
  L-Methionine <=> S-Adenosyl-L-methionine. Orthophosphate + Diphosphate + S-Adenosyl-L-methionine <=> ATP + L-Methionine + H2O (R00177, EC 2.5.1.6). Catalysed by S-adenosylmethionine synthetase: CJ263_13110.
  ADP-glucose <=> Amylose. ADP-glucose + Amylose <=> ADP + Amylose (R02421, EC 2.4.1.21). Catalysed by starch synthase: CJ263_03460, CJ263_09590.
  Amylose <=> Starch (R02110, EC 2.4.1.18). Catalysed by 1,4-alpha-glucan branching enzyme: CJ263_14950.
  L-Serine <=> O-Acetyl-L-serine. L-Serine + Acetyl-CoA <=> O-Acetyl-L-serine + CoA (R00586, EC 2.3.1.30). Catalysed by serine O-acetyltransferase: CJ263_19225.
  Canthaxanthin <=> Phoenicoxanthin. Canthaxanthin + 2 Reduced ferredoxin + H+ + Oxygen <=> Phoenicoxanthin + 2 Oxidized ferredoxin + H2O (R07568, EC 1.14.15.24). Catalysed by beta-carotene 3-hydroxylase: CJ263_01530.
  Phoenicoxanthin <=> Astaxanthin. Phoenicoxanthin + 2 Reduced ferredoxin + H+ + Oxygen <=> Astaxanthin + 2 Oxidized ferredoxin + H2O (R07572, EC 1.14.15.24). Catalysed by beta-carotene 3-hydroxylase: CJ263_01530.
  L-Arogenate <=> L-Phenylalanine. L-Arogenate <=> L-Phenylalanine + H2O + CO2 (R00691, EC 4.2.1.51). Catalysed by prephenate dehydratase: CJ263_13350.
  L-Histidine => Hercynine. L-Histidine + 3 S-Adenosyl-L-methionine + H+ <=> Hercynine + 3 S-Adenosyl-L-homocysteine (R01169, EC 2.1.1.44). Catalysed by L-histidine Nalpha-methyltransferase: egtD (CJ263_13035).

This pathway is Biosynthesis of secondary metabolites - Maribacter cobaltidurans.
KEGG pathway marb01110
Class: Pathway map
